KBase model GCF_000068585.1: Peptidoglycan biosynthesis
Organism: Chlamydia trachomatis L2/434/Bu
5 reactions and 2 genes.
The model file names no subsystems; reactions are grouped by the subsystem or pathway that their identifiers have in BiGG, VMH, KEGG or MetaCyc, so a group may be only a fragment of its pathway.

1. Undecaprenyl-diphosphate phosphohydrolase, EC 3.6.1.27
   H2O + Bactoprenyl diphosphate → Phosphate + 2 H+ + Undecaprenylphosphate  (cytosol)

2. UDPMurAc(oyl-L-Ala-D-gamma-Glu-L-Lys-D-Ala-D-Ala):undecaprenyl-phosphate phospho-N-acetylmuramoyl-pentapeptide-transferase, EC 2.7.8.13
   Undecaprenylphosphate + UDPMurAc(oyl-L-Ala-D-gamma-Glu-L-Lys-D-Ala-D-Ala) ⇌ UMP + MurAc(oyl-L-Ala-D-gamma-Glu-L-Lys-D-Ala-D-Ala)-diphospho- undecaprenol  (cytosol)
   Genes: CTL0126

3. UDP-N-acetylmuramoyl-L-alanyl-gamma-D-glutamyl-meso-2,6-diaminopimeloyl-D-alanyl-D-alanine:undecaprenyl-phosphate phospho-N-acetylmuramoyl-pentapeptide-transferase, EC 2.7.8.13
   Undecaprenylphosphate + UDP-N-acetylmuramoyl-L-alanyl-D-glutamyl-6-carboxy-L-lysyl-D-alanyl- D-alanine ⇌ UMP + Undecaprenyl-diphospho-N-acetylmuramoyl-L-alanyl-D-glutamyl-meso-2-6-diaminopimeloyl-D-alanyl-D-alanine  (cytosol)
   Genes: CTL0126

4. UDP-N-acetyl-D-glucosamine:undecaprenyl-diphospho-N-acetylmuramoyl-L-alanyl-gamma-D-glutamyl-meso-2,6-diaminopimeloyl-D-alanyl-D-alanine 4-beta-N-acetylglucosaminlytransferase, EC 2.4.1.227
   UDP-N-acetylglucosamine + Undecaprenyl-diphospho-N-acetylmuramoyl-L-alanyl-D-glutamyl-meso-2-6-diaminopimeloyl-D-alanyl-D-alanine ⇌ UDP + Undecaprenyl-diphospho-N-acetylmuramoyl--N-acetylglucosamine-L-ala-D-glu-meso-2-6-diaminopimeloyl-D-ala-D-ala  (cytosol)
   Genes: CTL0130

5. UDP-N-acetyl-D-glucosamine:N-acetyl-alpha-D-muramyl(oyl-L-Ala-gamma-D-Glu-L-Lys-D-Ala-D-Ala)-diphosphoundecaprenol 4-beta-N-acetylglucosaminlytransferase, EC 2.4.1.227
   UDP-N-acetylglucosamine + MurAc(oyl-L-Ala-D-gamma-Glu-L-Lys-D-Ala-D-Ala)-diphospho- undecaprenol ⇌ UDP + Undecaprenyl-diphospho-N-acetylmuramoyl-(N-acetylglucosamine)-L-alanyl-gamma-D-glutamyl-L-lysyl-D-alanyl-D-alanine  (cytosol)
   Genes: CTL0130

Genes: CTL0130, CTL0126